Plasmodium falciparum 3D7_GCF_000002765.6.seed (wupeng1998/PEAR): Peptidoglycan biosynthesis
Organism: Plasmodium falciparum 3D7
4 reactions and 1 gene.
The model file names no subsystems; reactions are grouped by the subsystem or pathway that their identifiers have in BiGG, VMH, KEGG or MetaCyc, so a group may be only a fragment of its pathway.

1. Undecaprenyl-diphospho-N-acetylmuramoyl-(N-acetylglucosamine)-L-alanyl-gamma-D-glutamyl-L-lysyl-D-alanyl-D-alanine:ammonia ligase (ADP-forming) (rxn03407_c0), EC 6.3.5.-
   ATP + NH3 + Undecaprenyl-diphospho-N-acetylmuramoyl-(N-acetylglucosamine)-L-alanyl-gamma-D-glutamyl-L-lysyl-D-alanyl-D-alanine -> ADP + Phosphate + H+ + Undecaprenyl-diphospho-N-acetylmuramoyl-(N-acetylglucosamine)-L-alanyl-D-isoglutaminyl-L-lysyl-D-alanyl-D-alanine  (cytosol)
   Genes: XP_002808947.1

2. Undecaprenyl-diphosphate phosphohydrolase (rxn03901_c0), EC 3.6.1.27
   H2O + Bactoprenyl diphosphate -> Phosphate + 2 H+ + Undecaprenylphosphate  (cytosol)

3. UDP-N-acetylmuramoyl-L-alanyl-gamma-D-glutamyl-meso-2,6-diaminopimeloyl-D-alanyl-D-alanine:undecaprenyl-phosphate phospho-N-acetylmuramoyl-pentapeptide-transferase (rxn03904_c0), EC 2.7.8.13
   Undecaprenylphosphate + UDP-N-acetylmuramoyl-L-alanyl-D-glutamyl-6-carboxy-L-lysyl-D-alanyl- D-alanine -> UMP + Undecaprenyl-diphospho-N-acetylmuramoyl-L-alanyl-D-glutamyl-meso-2-6-diaminopimeloyl-D-alanyl-D-alanine  (cytosol)

4. UDP-N-acetyl-D-glucosamine:undecaprenyl-diphospho-N-acetylmuramoyl-L-alanyl-gamma-D-glutamyl-meso-2,6-diaminopimeloyl-D-alanyl-D-alanine 4-beta-N-acetylglucosaminlytransferase (rxn03408_c0), EC 2.4.1.227
   Undecaprenyl-diphospho-N-acetylmuramoyl-L-alanyl-D-glutamyl-meso-2-6-diaminopimeloyl-D-alanyl-D-alanine + UDP-N-acetylglucosamine -> UDP + Undecaprenyl-diphospho-N-acetylmuramoyl--N-acetylglucosamine-L-ala-D-glu-meso-2-6-diaminopimeloyl-D-ala-D-ala  (cytosol)